glycolysis IV (plant cytosol) in an organism or community that the file does not name
Subsystem of L_acidophilus_NCFM (cumbof/muODE), a genome-scale metabolic model of an organism or community that the file does not name. It holds 37 reactions and 8 genes.

1. 2-phospho-D-glycerate hydro-lyase (phosphoenolpyruvate-forming) (rxn00459_c0), EC 4.2.1.11
   2-Phospho-D-glycerate <-> H2O + Phosphoenolpyruvate  (cytosol)
   Genes: NC_006814_3_849
   KEGG R00658; MetaNetX MNXR97932

2. ATP:pyruvate 2-O-phosphotransferase (rxn00148_c0), EC 2.7.1.40
   H+ + ADP + Phosphoenolpyruvate -> Pyruvate + ATP  (cytosol)
   Genes: NC_006814_3_911
   KEGG R00200; MetaNetX MNXR103371

3. GTP:pyruvate 2-O-phosphotransferase (rxn00304_c0), EC 2.7.1.40
   H+ + Phosphoenolpyruvate + GDP -> Pyruvate + GTP  (cytosol)
   Genes: NC_006814_3_911
   KEGG R00430; MetaNetX MNXR100460

4. CTP:pyruvate 2-O-phosphotransferase (rxn00411_c0), EC 2.7.1.40
   H+ + Phosphoenolpyruvate + CDP -> Pyruvate + CTP  (cytosol)
   Genes: NC_006814_3_911
   KEGG R00572; MetaNetX MNXR103373

5. CTP:D-fructose-6-phosphate 1-phosphotransferase (rxn00554_c0), EC 2.7.1.11
   CTP + D-fructose-6-phosphate -> H+ + CDP + D-fructose-1,6-bisphosphate  (cytosol)
   Genes: NC_006814_3_910
   KEGG R00767; MetaNetX MNXR106674

6. D-fructose-1,6-bisphosphate D-glyceraldehyde-3-phosphate-lyase (glycerone-phosphate-forming) (rxn00786_c0), EC 4.1.2.13
   D-fructose-1,6-bisphosphate <-> Glycerone-phosphate + Glyceraldehyde3-phosphate  (cytosol)
   Genes: NC_006814_3_1515
   KEGG R01068; MetaNetX MNXR99459

7. D-glyceraldehyde-3-phosphate aldose-ketose-isomerase (rxn00747_c0), EC 5.3.1.1
   Glyceraldehyde3-phosphate <-> Glycerone-phosphate  (cytosol)
   Genes: NC_006814_3_668
   KEGG R01015; MetaNetX MNXR104918

8. Sedoheptulose 1,7-bisphosphate D-glyceraldehyde-3-phosphate-lyase (rxn01334_c0), EC 4.1.2.13
   Sedoheptulose 1,7-bisphosphate <-> Glycerone-phosphate + D-Erythrose4-phosphate  (cytosol)
   Genes: NC_006814_3_1515
   KEGG R01829; MetaNetX MNXR99461

9. D-Fructose 1-phosphate D-glyceraldehyde-3-phosphate-lyase (rxn01870_c0), EC 4.1.2.13
   D-fructose-1-phosphate <-> Glycerone-phosphate + D-Glyceraldehyde  (cytosol)
   Genes: NC_006814_3_1515
   KEGG R02568; MetaNetX MNXR99460

10. beta-D-fructose-1,6-bisphosphate D-glyceraldehyde-3-phosphate-lyase (glycerone-phosphate-forming) (rxn15116_c0), EC 4.1.2.13
   1,6-di-O-phosphonato-beta-D-fructofuranose <-> Glycerone-phosphate + Glyceraldehyde3-phosphate  (cytosol)
   Genes: NC_006814_3_1515

11. D-glyceraldehyde 3-phosphate:NADP+ oxidoreductase (rxn00779_c0), EC 1.2.1.9
   H2O + NADP + Glyceraldehyde3-phosphate -> 2 H+ + NADPH + 3-Phosphoglycerate  (cytosol)
   KEGG R01058; MetaNetX MNXR106811

12. ATP:3-phospho-D-glycerate 1-phosphotransferase (rxn01100_c0), EC 2.7.2.3
   ATP + 3-Phosphoglycerate <-> ADP + 1,3-Bisphospho-D-glycerate  (cytosol)
   Genes: NC_006814_3_667
   KEGG R01512; MetaNetX MNXR102538

13. D-Glyceraldehyde-3-phosphate:NAD+ oxidoreductase(phosphorylating) (rxn00781_c0), EC 1.2.1.12
   Phosphate + NAD + Glyceraldehyde3-phosphate <-> H+ + NADH + 1,3-Bisphospho-D-glycerate  (cytosol)
   Genes: NC_006814_3_666
   KEGG R01061; MetaNetX MNXR100040

14. 2-Phospho-D-glycerate 2,3-phosphomutase (rxn01106_c0), EC 5.4.2.11
   2-Phospho-D-glycerate <-> 3-Phosphoglycerate  (cytosol)
   Genes: NC_006814_3_172
   KEGG R01518; MetaNetX MNXR102547

15. CTP:Sedoheptulose 7-phosphate 1-phosphotransferase (rxn01346_c0), EC 2.7.1.11
   CTP + Sedoheptulose7-phosphate -> H+ + CDP + Sedoheptulose 1,7-bisphosphate  (cytosol)
   Genes: NC_006814_3_910

16. CTP:D-Tagatose 6-phosphate 1-phosphotransferase (rxn02315_c0), EC 2.7.1.11
   CTP + D-Tagatose 6-phosphate -> H+ + CDP + D-Tagatose 1,6-biphosphate  (cytosol)
   Genes: NC_006814_3_910
   KEGG R03237; MetaNetX MNXR108039

17. CTP:D-fructose-6-phosphate 1-phosphotransferase (rxn15063_c0), EC 2.7.1.11
   CTP + 6-O-phosphonato-beta-D-fructofuranose -> H+ + CDP + 1,6-di-O-phosphonato-beta-D-fructofuranose  (cytosol)
   Genes: NC_006814_3_910

18. UTP:pyruvate 2-O-phosphotransferase (rxn00460_c0), EC 2.7.1.40
   H+ + UDP + Phosphoenolpyruvate -> Pyruvate + UTP  (cytosol)
   Genes: NC_006814_3_911
   KEGG R00659; MetaNetX MNXR103372

19. UTP:D-fructose-6-phosphate 1-phosphotransferase (rxn00556_c0), EC 2.7.1.11
   UTP + D-fructose-6-phosphate -> H+ + UDP + D-fructose-1,6-bisphosphate  (cytosol)
   Genes: NC_006814_3_910
   KEGG R00769; MetaNetX MNXR106676

20. UTP:Sedoheptulose 7-phosphate 1-phosphotransferase (rxn01347_c0), EC 2.7.1.11
   UTP + Sedoheptulose7-phosphate -> H+ + UDP + Sedoheptulose 1,7-bisphosphate  (cytosol)
   Genes: NC_006814_3_910

21. UTP:D-Tagatose 6-phosphate 1-phosphotransferase (rxn02316_c0), EC 2.7.1.11
   UTP + D-Tagatose 6-phosphate -> H+ + UDP + D-Tagatose 1,6-biphosphate  (cytosol)
   Genes: NC_006814_3_910
   KEGG R03238; MetaNetX MNXR108040

22. UTP:D-fructose-6-phosphate 1-phosphotransferase (rxn15065_c0), EC 2.7.1.11
   UTP + 6-O-phosphonato-beta-D-fructofuranose -> H+ + UDP + 1,6-di-O-phosphonato-beta-D-fructofuranose  (cytosol)
   Genes: NC_006814_3_910

23. ITP:pyruvate 2-O-phosphotransferase (rxn00517_c0), EC 2.7.1.40
   H+ + Phosphoenolpyruvate + IDP -> Pyruvate + ITP  (cytosol)
   Genes: NC_006814_3_911
   KEGG R00724; MetaNetX MNXR103374

24. ITP:D-fructose-6-phosphate 1-phosphotransferase (rxn00557_c0), EC 2.7.1.11
   ITP + D-fructose-6-phosphate -> H+ + IDP + D-fructose-1,6-bisphosphate  (cytosol)
   Genes: NC_006814_3_910
   KEGG R00770; MetaNetX MNXR106677

25. ITP:Sedoheptulose 7-phosphate 1-phosphotransferase (rxn01348_c0), EC 2.7.1.11
   ITP + Sedoheptulose7-phosphate -> H+ + IDP + Sedoheptulose 1,7-bisphosphate  (cytosol)
   Genes: NC_006814_3_910

26. ITP:D-Tagatose 6-phosphate 1-phosphotransferase (rxn02317_c0), EC 2.7.1.11
   ITP + D-Tagatose 6-phosphate -> H+ + IDP + D-Tagatose 1,6-biphosphate  (cytosol)
   Genes: NC_006814_3_910
   KEGG R03239; MetaNetX MNXR108041

27. ITP:D-fructose-6-phosphate 1-phosphotransferase (rxn15066_c0), EC 2.7.1.11
   ITP + 6-O-phosphonato-beta-D-fructofuranose -> H+ + IDP + 1,6-di-O-phosphonato-beta-D-fructofuranose  (cytosol)
   Genes: NC_006814_3_910

28. dATP:pyruvate 2-O-phosphotransferase (rxn00840_c0), EC 2.7.1.40
   H+ + Phosphoenolpyruvate + dADP -> Pyruvate + dATP  (cytosol)
   Genes: NC_006814_3_911
   KEGG R01138; MetaNetX MNXR97145

29. dGTP:pyruvate 2-O-phosphotransferase (rxn01354_c0), EC 2.7.1.40
   H+ + Phosphoenolpyruvate + dGDP -> Pyruvate + dGTP  (cytosol)
   Genes: NC_006814_3_911
   KEGG R01858; MetaNetX MNXR95613

30. NTP:pyruvate O2-phosphotransferase (rxn01667_c0), EC 2.7.1.40
   H+ + Phosphoenolpyruvate + NDP -> Pyruvate + NTP  (cytosol)
   Genes: NC_006814_3_911
   KEGG R02320; MetaNetX MNXR107441

31. ATP:D-fructose-6-phosphate 1-phosphotransferase (rxn00545_c0), EC 2.7.1.11
   ATP + D-fructose-6-phosphate -> H+ + ADP + D-fructose-1,6-bisphosphate  (cytosol)
   Genes: NC_006814_3_910
   KEGG R00756; MetaNetX MNXR106666

32. diphosphate:D-fructose-6-phosphate 1-phosphotransferase (rxn00551_c0), EC 2.7.1.90
   PPi + D-fructose-6-phosphate -> Phosphate + H+ + D-fructose-1,6-bisphosphate  (cytosol)
   Genes: NC_006814_3_910
   KEGG R00764; MetaNetX MNXR106672

33. ATP:Sedoheptulose 7-phosphate 1-phosphotransferase (rxn01343_c0), EC 2.7.1.11
   ATP + Sedoheptulose7-phosphate -> H+ + ADP + Sedoheptulose 1,7-bisphosphate  (cytosol)
   Genes: NC_006814_3_910
   KEGG R01843; MetaNetX MNXR102510

34. ATP:D-tagatose-6-phosphate 1-phosphotransferase (rxn02314_c0), EC 2.7.1.11
   ATP + D-Tagatose 6-phosphate -> H+ + ADP + D-Tagatose 1,6-biphosphate  (cytosol)
   Genes: NC_006814_3_910
   KEGG R03236; MetaNetX MNXR102509

35. 3-Phospho-D-erythronate hydro-lyase (rxn02936_c0), EC 4.2.1.11
   3-Phospho-D-erythronate <-> H2O + Phosphoenol-4-deoxy-3-tetrulosonate  (cytosol)
   Genes: NC_006814_3_849
   KEGG R04206; MetaNetX MNXR108733

36. diphosphate:beta-D-fructose-6-phosphate 1-phosphotransferase (rxn15298_c0), EC 2.7.1.90
   PPi + 6-O-phosphonato-beta-D-fructofuranose -> Phosphate + H+ + 1,6-di-O-phosphonato-beta-D-fructofuranose  (cytosol)
   Genes: NC_006814_3_910

37. ATP:D-fructose-6-phosphate 1-phosphotransferase (rxn15493_c0), EC 2.7.1.11
   ATP + 6-O-phosphonato-beta-D-fructofuranose -> H+ + ADP + 1,6-di-O-phosphonato-beta-D-fructofuranose  (cytosol)
   Genes: NC_006814_3_910

Genes: NC_006814_3_911, NC_006814_3_849, NC_006814_3_910, NC_006814_3_668, NC_006814_3_666, NC_006814_3_1515, NC_006814_3_667, NC_006814_3_172